2702.343 (emmamglass/bacterialvaginosis_interactions): Primary bile acid biosynthesis
Organism: Gardnerella vaginalis
4 reactions and 1 gene.
The model file names no subsystems; reactions are grouped by the subsystem or pathway that their identifiers have in BiGG, VMH, KEGG or MetaCyc, so a group may be only a fragment of its pathway.
Identifiers like metg:HT051_02635 are KEGG genes, often of other species, which seem to stand in for this genome's matching genes.

reaction | equation | compartment | EC | gene rule | PMID
Glycochenodeoxycholate amidohydrolase | Glycochenodeoxycholate + H2O <-> Chenodiol + Glycine | cytosol | 3.5.1.24 | metg:HT051_02635 | -
Glycocholate amidohydrolase | Glycocholate + H2O <-> Cholate + Glycine | cytosol | 3.5.1.24 | metg:HT051_02635 | -
Taurocholate amidohydrolase | Taurocholate + H2O <-> Taurine + Cholate | cytosol | 3.5.1.24 | metg:HT051_02635 | -
chenodeoxycholoyltaurine amidohydrolase | Taurochenodeoxycholate + H2O <-> Taurine + Chenodiol | cytosol | 3.5.1.24, 3.5.1.74 | metg:HT051_02635 | -